C_difficile_630 (cumbof/muODE): ethylmalonyl-CoA pathway
Organism: an organism or community that the file does not name
33 reactions and 7 genes.

reaction | equation | compartment | EC | gene rule | PMID
rxn00598_c0: Succinyl-CoA:acetyl-CoA C-acyltransferase | CoA + 3-Oxoadipyl-CoA → Acetyl-CoA + Succinyl-CoA | cytosol | 2.3.1.16, 2.3.1.9 | NC_009089_1_1085 or NC_009089_1_2769 | -
rxn00178_c0: Acetyl-CoA:acetyl-CoA C-acetyltransferase | 2 Acetyl-CoA ⇌ CoA + Acetoacetyl-CoA | cytosol | 2.3.1.16, 2.3.1.9 | NC_009089_1_1085 or NC_009089_1_2769 | -
rxn01453_c0: (R)-3-Hydroxybutanoyl-CoA:NADP+ oxidoreductase | H+ + NADPH + Acetoacetyl-CoA → NADP + (R)-3-Hydroxybutanoyl-CoA | cytosol | 1.1.1.36 | NC_009089_1_1214 or NC_009089_1_2671 | -
rxn02168_c0: (3R)-3-Hydroxybutanoyl-CoA hydro-lyase | (R)-3-Hydroxybutanoyl-CoA ⇌ H2O + Crotonyl-CoA | cytosol | 4.2.1.150 | NC_009089_1_1083 or NC_009089_1_816 | -
rxn02167_c0: (S)-3-Hydroxybutanoyl-CoA hydro-lyase | (S)-3-Hydroxybutyryl-CoA ⇌ H2O + Crotonyl-CoA | cytosol | 4.2.1.150 | NC_009089_1_1083 or NC_009089_1_816 | -
rxn03874_c0: rxn03874 | H2O + H+ + Crotonyl-CoA ⇌ 3-Hydroxybutanoyl-CoA | cytosol | 4.2.1.150 | NC_009089_1_1083 or NC_009089_1_816 | -
rxn13420_c0: 3-Hydroxybutyryl-CoA-hydratase | H2O + H+ + Crotonyl-CoA ⇌ 3-Hydroxybutyryl-CoA | cytosol | 4.2.1.55 | NC_009089_1_1083 or NC_009089_1_816 | -
rxn03861_c0: (S)-3-Hydroxybutanoyl-CoA:NADP+ oxidoreductase | 2 H+ + NADPH + Acetoacetyl-CoA → NADP + 3-Hydroxybutanoyl-CoA | cytosol | 1.1.1.157 | NC_009089_1_1084 or NC_009089_1_1214 or NC_009089_1_2671 | -
rxn11381_c0: 3_Hydroxybutyryl_CoA_reductase | NAD + M_3_Hydroxybutyryl_CoA ⇌ 2 H+ + NADH + Acetoacetyl-CoA | cytosol | 1.1.1.36 | NC_009089_1_1214 or NC_009089_1_2671 | -
rxn00676_c0: acetyl-CoA:propanoyl-CoA 2-C-acetyltransferase | Acetyl-CoA + Propionyl-CoA ⇌ CoA + 2-Methylacetoacetyl-CoA | cytosol | 2.3.1.16, 2.3.1.9 | NC_009089_1_1085 or NC_009089_1_2769 | -
rxn00874_c0: butanoyl-CoA:acetyl-CoA C-butanoyltransferase | Acetyl-CoA + Butyryl-CoA ⇌ CoA + 3-Oxohexanoyl-CoA | cytosol | 2.3.1.16, 2.3.1.9 | NC_009089_1_1085 or NC_009089_1_2769 | -
rxn12770_c0: (3R)-3-Hydroxyacyl-CoA:NADP+ oxidoreductase | H+ + NADPH + 3-Oxohexanoyl-CoA ⇌ NADP + (R)-Hydroxyhexanoyl-CoA | cytosol | 1.1.1.36 | NC_009089_1_1214 or NC_009089_1_2671 | -
rxn02680_c0: Octanoyl-CoA:acetyl-CoA C-acyltransferase | Acetyl-CoA + Octanoyl-CoA ⇌ CoA + 3-Oxodecanoyl-CoA | cytosol | 2.3.1.16, 2.3.1.9 | NC_009089_1_1085 or NC_009089_1_2769 | -
rxn12767_c0: (3R)-3-Hydroxyacyl-CoA:NADP+ oxidoreductase | H+ + NADPH + 3-Oxodecanoyl-CoA ⇌ NADP + (R)-Hydroxydecanoyl-CoA | cytosol | 1.1.1.36 | NC_009089_1_1214 or NC_009089_1_2671 | -
rxn02804_c0: myristoyl-CoA:acetylCoA C-myristoyltransferase | Acetyl-CoA + Myristoyl-CoA ⇌ CoA + 3-Oxopalmitoyl-CoA | cytosol | 2.3.1.16, 2.3.1.9 | NC_009089_1_1085 or NC_009089_1_2769 | -
rxn03243_c0: Decanoyl-CoA:acetyl-CoA C-acyltransferase | Acetyl-CoA + Decanoyl-CoA ⇌ CoA + 3-Oxododecanoyl-CoA | cytosol | 2.3.1.16, 2.3.1.9 | NC_009089_1_1085 or NC_009089_1_2769 | -
rxn12768_c0: (R)-Hydroxyacyl-CoA:NADP oxidoreductase | H+ + NADPH + 3-Oxododecanoyl-CoA ⇌ NADP + (R)-3-Hydroxydodecanoyl-CoA | cytosol | 1.1.1.36 | NC_009089_1_1214 or NC_009089_1_2671 | -
rxn03248_c0: Hexanoyl-CoA:acetyl-CoA C-acyltransferase | Acetyl-CoA + Hexanoyl-CoA ⇌ CoA + 3-Oxooctanoyl-CoA | cytosol | 2.3.1.16, 2.3.1.9 | NC_009089_1_1085 or NC_009089_1_2769 | -
rxn12771_c0: (3R)-3-Hydroxyacyl-CoA:NADP+ oxidoreductase | H+ + NADPH + 3-Oxooctanoyl-CoA ⇌ NADP + (R)-Hydroxyoctanoyl-CoA | cytosol | 1.1.1.36 | NC_009089_1_1214 or NC_009089_1_2671 | -
rxn03796_c0: rxn03796 | CoA + Benzoyl acetyl-CoA ⇌ H+ + Acetyl-CoA + Benzoyl-CoA | cytosol | 2.3.1.16, 2.3.1.9 | NC_009089_1_1085 or NC_009089_1_2769 | -
rxn05831_c0: Acyl-CoA:acetyl-CoA C-acyltransferase | Acetyl-CoA + Acyl-CoA ⇌ CoA + 3-Oxoacyl-CoA | cytosol | 2.3.1.16, 2.3.1.9 | NC_009089_1_1085 or NC_009089_1_2769 | -
rxn06038_c0: (3R)-3-Hydroxyacyl-CoA:NADP+ oxidoreductase | NADP + (R)-3-Hydroxyacyl-CoA ⇌ H+ + NADPH + 3-Oxoacyl-CoA | cytosol | 1.1.1.36 | - | -
rxn06510_c0: Lauroyl-CoA:acetyl-CoA C-acyltransferase | Acetyl-CoA + Lauroyl-CoA ⇌ CoA + 3-Oxotetradecanoyl-CoA | cytosol | 2.3.1.16, 2.3.1.9 | NC_009089_1_1085 or NC_009089_1_2769 | -
rxn12769_c0: (3R)-3-Hydroxyacyl-CoA:NADP+ oxidoreductase | H+ + NADPH + 3-Oxotetradecanoyl-CoA ⇌ NADP + (R)-3-hydroxytetradecanoyl-coa | cytosol | 1.1.1.36 | NC_009089_1_1214 or NC_009089_1_2671 | -
rxn07681_c0: rxn07681 | Acetyl-CoA + OPC6-CoA ⇌ CoA + 3-Oxo-OPC8-CoA | cytosol | 2.3.1.16, 2.3.1.9 | NC_009089_1_1085 or NC_009089_1_2769 | -
rxn07685_c0: rxn07685 | Acetyl-CoA + OPC4-CoA ⇌ CoA + 3-Oxo-OPC6-CoA | cytosol | 2.3.1.16, 2.3.1.9 | NC_009089_1_1085 or NC_009089_1_2769 | -
rxn07689_c0: rxn07689 | Acetyl-CoA + (+)-7-Isojasmonic acid CoA ⇌ CoA + 3-Oxo-OPC4-CoA | cytosol | 2.3.1.16, 2.3.1.9 | NC_009089_1_1085 or NC_009089_1_2769 | -
rxn07727_c0: rxn07727 | Acetyl-CoA + (4Z,7Z,10Z,13Z,16Z,19Z)-Docosahexaenoyl-CoA ⇌ CoA + (6Z,9Z,12Z,15Z,18Z,21Z)-3-Oxotetracosahexa-6,9,12,15,18,21-enoyl-CoA | cytosol | 2.3.1.16, 2.3.1.9 | NC_009089_1_1085 or NC_009089_1_2769 | -
rxn07743_c0: rxn07743 | Acetyl-CoA + (4Z,7Z,10Z,13Z,16Z)-Docosapentaenoyl-CoA ⇌ CoA + (6Z,9Z,12Z,15Z,18Z)-3-Oxotetracosapenta-6,9,12,15,18-enoyl-CoA | cytosol | 2.3.1.16, 2.3.1.9 | NC_009089_1_1085 or NC_009089_1_2769 | -
rxn07880_c0: 7-methyl-3-oxo-6-octenoyl-CoA:acetyl-CoA C-acyltransferase | CoA + 7-Methyl-3-oxo-6-octenoyl-CoA ⇌ Acetyl-CoA + 5-Methylhex-4-enoyl-CoA | cytosol | 2.3.1.16, 2.3.1.9 | NC_009089_1_1085 or NC_009089_1_2769 | -
rxn07884_c0: 3-methylcrotonyl-CoA:acetyl-CoA C-acyltransferase | CoA + 5-Methyl-3-oxo-4-hexenoyl-CoA ⇌ H+ + Acetyl-CoA + Dimethylacryloyl-CoA | cytosol | 2.3.1.16, 2.3.1.9 | NC_009089_1_1085 or NC_009089_1_2769 | -
rxn03288_c0: acetyl-CoA C-acyltransferase, putative / 3-ketoacyl-CoA thiolase, putative | CoA + 3alpha,7alpha-Dihydroxy-5beta-24-oxocholestanoyl-CoA → Propionyl-CoA + Chenodeoxyglycocholoyl-CoA | cytosol | 2.3.1.16, 2.3.1.9 | NC_009089_1_1085 or NC_009089_1_2769 | -
rxn08767_c0: 3-ketoacyl-CoA thiolase | CoA + 3-Oxostearoyl-CoA → H+ + Acetyl-CoA + Palmitoyl-CoA | cytosol | 2.3.1.16, 2.3.1.9 | NC_009089_1_1085 or NC_009089_1_2769 | -